CoA synthesis in Succiniclasticum ruminis DSM 9236
Subsystem of AGORA2 Succiniclasticum ruminis DSM 9236, a genome-scale metabolic model of Succiniclasticum ruminis DSM 9236, version 2.01. It holds 9 reactions and 9 genes.

- apoprotein + CoA => acyl carrier protein + H+ + adenosine 3,5-bismonophosphate(4-) in the cytosol. acyl-carrier protein synthase (EC 2.7.8.7), encoded by BM159_RS06455.
- 2-Dehydropantoate + H+ + NADPH <=> NADP+ + (R)-Pantoate in the cytosol. 2 dehydropantoate 2 reductase (EC 1.1.1.169), encoded by BM159_RS09485 or BM159_RS11215.
- beta-alanine + ATP + (R)-Pantoate => AMP + H+ + (R)-Pantothenate + Diphosphate in the cytosol. pantothenate synthase (EC 6.3.2.1), encoded by BM159_RS03680.
- ATP + (R)-Pantothenate => D-4-Phosphopantothenate + ADP + H+ in the cytosol. Pantothenate Kinase (EC 2.7.1.33), encoded by BM159_RS10935.
- D-4-Phosphopantothenate + ATP + L-cysteine => N-((R)-4-Phosphopantothenoyl)-L-cysteine + AMP + H+ + Diphosphate in the cytosol. Phosphopantothenate-Cysteine Ligase (EC 6.3.2.-, 6.3.2.5), encoded by BM159_RS08675.
- N-((R)-4-Phosphopantothenoyl)-L-cysteine + H+ => CO2 + Pantetheine 4-phosphate in the cytosol. Phosphopantothenoylcysteine Decarboxylase (EC 4.1.1.36), encoded by BM159_RS08675 and BM159_RS08675.
- ATP + H+ + Pantetheine 4-phosphate => Dephospho-CoA + Diphosphate in the cytosol. Phosphopantetheine Adenylyltransferase (Ec 2.7.7.3), encoded by BM159_RS04650.
- ATP + Dephospho-CoA => ADP + CoA + H+ in the cytosol. Dephospho Coenzyme A Kinase (EC 2.7.1.24), encoded by BM159_RS06310 or BM159_RS06635.
- D-4-Phosphopantothenate + CTP + L-cysteine => N-((R)-4-Phosphopantothenoyl)-L-cysteine + CMP + H+ + Diphosphate in the cytosol. (R)-4-Phosphopantothenate:L-Cysteine Ligase Ec:6.3.2.5, encoded by BM159_RS08675.